Cardiolipin Biosynthesis CL(a-13:0/i-12:0/i-20:0/i-12:0) (SMP0045514, PW046420)

Organism: Homo sapiens
Category: Disease

Summary:
Cardiolipin (CL) is an important component of the inner mitochondrial membrane where it constitutes about 20% of the total lipid composition. It is essential for the optimal function of numerous enzymes that are involved in mitochondrial energy metabolism. (Wikipedia) Cardiolipin biosynthesis occurs mainly in the mitochondria, but there also exists an alternative synthesis route for CDP-diacylglycerol that takes place in the endoplasmic reticulum. This second route may supplement this pathway. All membrane-localized enzymes are coloured dark green in the image. First, dihydroxyacetone phosphate (or glycerone phosphate) from glycolysis is used by the cytosolic enzyme glycerol-3-phosphate dehydrogenase [NAD(+)] to synthesize sn-glycerol 3-phosphate. Second, the mitochondrial outer membrane enzyme glycerol-3-phosphate acyltransferase esterifies an acyl-group to the sn-1 position of sn-glycerol 3-phosphate to form 1-acyl-sn-glycerol 3-phosphate (lysophosphatidic acid or LPA). Third, the enzyme 1-acyl-sn-glycerol-3-phosphate acyltransferase converts LPA into phosphatidic acid (PA or 1,2-diacyl-sn-glycerol 3-phosphate) by esterifying an acyl-group to the sn-2 position of the glycerol backbone. PA is then transferred to the inner mitochondrial membrane to continue cardiolipin synthesis. Fourth, magnesium-dependent phosphatidate cytidylyltransferase catalyzes the conversion of PA into CDP-diacylglycerol. Fifth, CDP-diacylglycerol--glycerol-3-phosphate 3-phosphatidyltransferase synthesizes phosphatidylglycerophosphate (PGP). Sixth, phosphatidylglycerophosphatase and protein-tyrosine phosphatase dephosphorylates PGP to form phosphatidylglycerol (PG). Last, cardiolipin synthase catalyzes the synthesis of cardiolipin by transferring a phosphatidyl group from a second CDP-diacylglycerol to PG. It requires a divalent metal cation cofactor. Newly synthesized cardiolipins undergo remodeling, a process carried out by the enzyme tafazzin. A mutated tafazzin gene disrupts this post-synthetic remodeling and causes Barth syndrome (BTHS), an X-linked human disease (PMID: 16973164). BTHS patients seem to lack acyl specificity and consequently, many potential cardiolipin species can exist (PMID: 16226238).

Proteins:
Phosphatidate cytidylyltransferase 2 (CDS2, O95674); Cardiolipin synthase (CRLS1, Q9UJA2); CDP-diacylglycerol--glycerol-3-phosphate 3-phosphatidyltransferase, mitochondrial (PGS1, Q32NB8); Glycerol-3-phosphate acyltransferase 1, mitochondrial (GPAM, Q9HCL2); Glycerol-3-phosphate dehydrogenase [NAD(+)], cytoplasmic (GPD1, P21695); Phosphatidylglycerophosphatase and protein-tyrosine phosphatase 1 (PTPMT1, Q8WUK0); 1-acyl-sn-glycerol-3-phosphate acyltransferase epsilon (AGPAT5, Q9NUQ2)

Metabolites:
Anteisotridecanoyl-CoA; CDP-DG(a-13:0/i-12:0); CDP-DG(i-20:0/i-12:0); CL(a-13:0/i-12:0/i-20:0/i-12:0); Coenzyme A; Cytidine monophosphate; Cytidine triphosphate; Dihydroxyacetone phosphate; Glycerol 3-phosphate; Hydrogen Ion; Isododecanoyl-CoA; LPA(a-13:0/0:0); NAD; NADH; PA(a-13:0/i-12:0); PG(a-13:0/i-12:0); PGP(a-13:0/i-12:0); Phosphate; Pyrophosphate; Water

Reactions:
1. NADH + Dihydroxyacetone phosphate + Hydrogen Ion => NAD + Glycerol 3-phosphate; enzyme: Glycerol-3-phosphate dehydrogenase [NAD(+)], cytoplasmic (GPD1)
2. Anteisotridecanoyl-CoA + Glycerol 3-phosphate => Coenzyme A + LPA(a-13:0/0:0); enzyme: Glycerol-3-phosphate acyltransferase 1, mitochondrial (GPAM)
3. Isododecanoyl-CoA + LPA(a-13:0/0:0) => Coenzyme A + PA(a-13:0/i-12:0); enzyme: 1-acyl-sn-glycerol-3-phosphate acyltransferase epsilon (AGPAT5)
4. PA(a-13:0/i-12:0) + Cytidine triphosphate => CDP-DG(a-13:0/i-12:0) + Pyrophosphate; enzyme: Phosphatidate cytidylyltransferase 2 (CDS2); EC 2.7.7.41
5. CDP-DG(a-13:0/i-12:0) + Glycerol 3-phosphate => Cytidine monophosphate + PGP(a-13:0/i-12:0); enzyme: CDP-diacylglycerol--glycerol-3-phosphate 3-phosphatidyltransferase, mitochondrial (PGS1); EC 2.7.8.5
6. Water + PGP(a-13:0/i-12:0) => PG(a-13:0/i-12:0) + Phosphate; enzyme: Phosphatidylglycerophosphatase and protein-tyrosine phosphatase 1 (PTPMT1)
7. CDP-DG(i-20:0/i-12:0) + PG(a-13:0/i-12:0) => Cytidine monophosphate + CL(a-13:0/i-12:0/i-20:0/i-12:0); enzyme: Cardiolipin synthase (CRLS1)

Linked pathways:
Glycolysis via Dihydroxyacetone phosphate

References:
PMID 16678169, PMID 21173190, PMID 22409430, PMID 18238778, PMID 16460752, PMID 24549054, PMID 7772607, PMID 14702039, PMID 17974005